Thiamine metabolism in Enterococcus faecalis UAA948
Subsystem of AGORA2 Enterococcus faecalis UAA948, a genome-scale metabolic model of Enterococcus faecalis UAA948, version 2.01. It holds 9 reactions and 10 genes.

1. tRNA uracil 4-sulfurtransferase (THII)
   Adenylyl-[ThiS protein] + S-sulfanylcysteine-[IscS protein] + Nicotinamide adenine dinucleotide phosphate - reduced <-> AMP + HS-[IscS protein] + Nicotinamide adenine dinucleotide phosphate + Thiocarboxy-[ThiS protein]  (cytosol)
   Genes: 1158542.3.2713_15.peg

2. thiazole phosphate synthesis (THZPSN)
   ATP + L-cysteine + 1-deoxy-D-xylulose 5-phosphate + L-tyrosine -> 4-Hydroxy-benzyl alcohol + 4-Methyl-5-(2-phosphoethyl)-thiazole + L-alanine + AMP + Carbon dioxide + Water + proton + Diphosphate  (cytosol)
   Genes: unknown genes and (U9G_RS13750 or U9G_RS15275) and unknown gene

3. thiamine-phosphate diphosphorylase (TMPPP), EC 2.5.1.3
   2-Methyl-4-amino-5-hydroxymethylpyrimidine diphosphate + 4-Methyl-5-(2-phosphoethyl)-thiazole + proton -> Diphosphate + Thiamin monophosphate  (cytosol)
   Genes: U9G_RS16560

4. Thiamine-phosphate diphosphorylase (TMPPP_1)
   2-Methyl-4-amino-5-hydroxymethylpyrimidine diphosphate + 4-Methyl-5-[2-(phosphonooxy)ethyl]-1,3-thiazole-2-carboxylate + 2 proton <-> Carbon dioxide + Diphosphate + Thiamin monophosphate  (cytosol)
   Genes: 1158542.3.2554_5.peg

5. Thiamin Pyrophosphokinase (Ec 2.7.6.2) (TMDPK)
   ATP + Thiamin -> AMP + proton + Thiamine diphosphate  (cytosol)
   Genes: U9G_RS18720

6. thiaminase (TMN), EC 3.5.99.2
   Water + Thiamin -> 4-Amino-5-hydroxymethyl-2-methylpyrimidine + 4-Methyl-5-(2-hydroxyethyl)-thiazole + proton  (cytosol)
   Genes: U9G_RS16515

7. hydroxymethylpyrimidine kinase (ATP) (HMPK1), EC 2.7.1.49
   4-Amino-5-hydroxymethyl-2-methylpyrimidine + ATP -> 4-Amino-2-methyl-5-phosphomethylpyrimidine + ADP + proton  (cytosol)
   Genes: U9G_RS16555

8. phosphomethylpyrimidine kinase (PMPK), EC 2.7.4.7
   4-Amino-2-methyl-5-phosphomethylpyrimidine + ATP -> 2-Methyl-4-amino-5-hydroxymethylpyrimidine diphosphate + ADP  (cytosol)
   Genes: 1158542.3.2553_18.peg

9. hydroxyethylthiazole kinase (HETZK), EC 2.7.1.50
   4-Methyl-5-(2-hydroxyethyl)-thiazole + ATP -> 4-Methyl-5-(2-phosphoethyl)-thiazole + ADP + proton  (cytosol)
   Genes: U9G_RS16565